Cardiolipin Biosynthesis CL(a-13:0/a-17:0/20:0/23:0) (SMP0418655)

Organism: Mus musculus
Category: Metabolite Pathway / Metabolic

Summary
Cardiolipin (CL) is an important component of the inner mitochondrial membrane where it constitutes about 20% of the total lipid composition. It is essential for the optimal function of numerous enzymes that are involved in mitochondrial energy metabolism (Wikipedia). Cardiolipin biosynthesis occurs mainly in the mitochondria, but there also exists an alternative synthesis route for CDP-diacylglycerol that takes place in the endoplasmic reticulum. This second route may supplement this pathway. All membrane-localized enzymes are coloured dark green in the image. First, dihydroxyacetone phosphate (or glycerone phosphate) from glycolysis is used by the cytosolic enzyme glycerol-3-phosphate dehydrogenase [NAD(+)] to synthesize sn-glycerol 3-phosphate. Second, the mitochondrial outer membrane enzyme glycerol-3-phosphate acyltransferase esterifies an acyl-group to the sn-1 position of sn-glycerol 3-phosphate to form 1-acyl-sn-glycerol 3-phosphate (lysophosphatidic acid or LPA). Third, the enzyme 1-acyl-sn-glycerol-3-phosphate acyltransferase converts LPA into phosphatidic acid (PA or 1,2-diacyl-sn-glycerol 3-phosphate) by esterifying an acyl-group to the sn-2 position of the glycerol backbone. PA is then transferred to the inner mitochondrial membrane to continue cardiolipin synthesis. Fourth, magnesium-dependent phosphatidate cytidylyltransferase catalyzes the conversion of PA into CDP-diacylglycerol. Fifth, CDP-diacylglycerol--glycerol-3-phosphate 3-phosphatidyltransferase synthesizes phosphatidylglycerophosphate (PGP). Sixth, phosphatidylglycerophosphatase and protein-tyrosine phosphatase dephosphorylates PGP to form phosphatidylglycerol (PG). Last, cardiolipin synthase catalyzes the synthesis of cardiolipin by transferring a phosphatidyl group from a second CDP-diacylglycerol to PG. It requires a divalent metal cation cofactor.

Reactions among these elements
1. Dihydroxyacetone phosphate + NADH => Glycerol 3-phosphate + NAD; catalyst: Glycerol-3-phosphate dehydrogenase [NAD(+)], cytoplasmic (Gpd1)
2. Anteisotridecanoyl-CoA + Glycerol 3-phosphate => Coenzyme A + LysoPA(a-13:0/0:0); catalyst: Glycerol-3-phosphate acyltransferase
3. LysoPA(a-13:0/0:0) + Anteisoheptadecanoyl-CoA => PA(a-13:0/a-17:0) + Coenzyme A; catalyst: 1-Acyl-sn-glycerol-3-phosphate acyltransferase epsilon
4. Cytidine triphosphate + PA(a-13:0/a-17:0) => Pyrophosphate + CDP-DG(a-13:0/a-17:0); catalyst: Phosphatidate cytidylyltransferase 2
5. CDP-DG(a-13:0/a-17:0) + Glycerol 3-phosphate => PGP(a-13:0/a-17:0) + Cytidine monophosphate; catalyst: CDP-diacylglycerol--glycerol-3-phosphate 3-phosphatidyltransferase, mitochondrial

Proteins
Glycerol-3-phosphate dehydrogenase [NAD(+)], cytoplasmic (Gpd1, P13707); Glycerol-3-phosphate dehydrogenase [NAD(+)], cytoplasmic (Gpd1, Q5DTS5); 1-Acyl-sn-glycerol-3-phosphate acyltransferase epsilon (Agpat5, Q9D1E8); 1-acyl-sn-glycerol-3-phosphate acyltransferase epsilon (Agpat5, Q8CGN6); Phosphatidate cytidylyltransferase 2 (Cds2, Q99L43); Phosphatidate cytidylyltransferase 2 (Cds2, Q6NSU1); CDP-diacylglycerol--glycerol-3-phosphate 3-phosphatidyltransferase, mitochondrial (Pgs1, Q8BHF7); CDP-diacylglycerol--glycerol-3-phosphate 3-phosphatidyltransferase, mitochondrial (Pgs1, Q8R4R7); Phosphatidylglycerophosphatase and protein-tyrosine phosphatase 1 (Ptpmt1, Q66GT5); Phosphatidylglycerophosphatase and protein-tyrosine phosphatase 1 (Ptpmt1, Q9D622); Glycerol-3-phosphate acyltransferase; Cardiolipin synthase

Genes in the diagram
Gpam, Crls1

Metabolites
Anteisoheptadecanoyl-CoA; Anteisotridecanoyl-CoA; CDP-DG(a-13:0/a-17:0); Coenzyme A; Cytidine monophosphate; Cytidine triphosphate; Dihydroxyacetone phosphate; Glycerol 3-phosphate; Hydrogen Ion; LysoPA(a-13:0/0:0); NAD; NADH; PA(a-13:0/a-17:0); PG(16:0/16:0); PGP(a-13:0/a-17:0); Phosphate; Pyrophosphate; Water

References
PMID 3027100, PMID 3755721, PMID 3015943, PMID 1721057, PMID 16682971, PMID 16141072